AGORA2 Staphylococcus aureus M1078: Fatty acid oxidation
Organism: Staphylococcus aureus M1078
9 reactions and 8 genes.

- Acetyl-CoA + Butanoyl-CoA <=> 3-Oxohexanoyl-CoA + CoA in the cytosol. acetyl-CoA C-acyltransferase (butanoyl-CoA) (r) (EC 2.3.1.16), encoded by (I892_RS15935 or I892_RS16535 or I892_RS04330) or (I892_RS16535 or I892_RS04330). MetaNetX MNXR343.
- Acetyl-CoA + Hexanoyl-CoA (n-C6:0CoA) <=> 3-Oxooctanoyl-CoA + CoA in the cytosol. acetyl-CoA C-acyltransferase (hexanoyl-CoA) (r) (EC 2.3.1.16), encoded by I892_RS04330 or I892_RS15935 or I892_RS16535. MetaNetX MNXR344.
- Acetyl-CoA + Octanoyl-CoA (n-C8:0CoA) <=> 3-Oxodecanoyl-CoA + CoA in the cytosol. acetyl-CoA C-acyltransferase (octanoyl-CoA) (r) (EC 2.3.1.16), encoded by I892_RS04330 or I892_RS15935 or I892_RS16535. MetaNetX MNXR345.
- Acetyl-CoA + Decanoyl-CoA (n-C10:0CoA) <=> 3-Oxododecanoyl-CoA + CoA in the cytosol. acetyl-CoA C-acyltransferase (decanoyl-CoA) (r) (EC 2.3.1.16), encoded by I892_RS16535 or I892_RS15935 or I892_RS04330. MetaNetX MNXR346.
- Acetyl-CoA + Dodecanoyl-CoA (n-C12:0CoA) <=> 3-Oxotetradecanoyl-CoA + CoA in the cytosol. acetyl-CoA C-acyltransferase (dodecanoyl-CoA) (r) (EC 2.3.1.16), encoded by I892_RS15935 or I892_RS16535 or I892_RS04330. MetaNetX MNXR347.
- Acetyl-CoA + Tetradecanoyl-CoA (n-C14:0CoA) <=> 3-oxopalmitoyl-CoA(4-) + CoA in the cytosol. acetyl-CoA C-acyltransferase (tetradecanoyl-CoA) (r) (EC 2.3.1.16), encoded by I892_RS04330 or I892_RS15935 or I892_RS16535. MetaNetX MNXR348.
- Acetyl-CoA + ATP + Bicarbonate => ADP + H+ + Malonyl-CoA + phosphate in the cytosol. Acetyl Coenzyme A Carboxylase (EC 6.4.1.2), encoded by I892_RS09040 or I892_RS09045. Rhea 11311; KEGG R00742; MetaNetX MNXR95219.
- acyl carrier protein + Malonyl-CoA <=> CoA + Malonyl-[acyl-carrier protein] in the cytosol. Malonyl Coenzyme A-Acp Transacylase (EC 2.3.1.85), encoded by I892_RS07200. MetaNetX MNXR35619.
- acyl carrier protein + Acetyl-CoA <=> Acetyl-ACP + CoA in the cytosol. Acetyl Coenzyme A Acp Transacylase (EC 2.3.1.38), encoded by I892_RS05865 and I892_RS05870. MetaNetX MNXR35617.

Genes: I892_RS15935, I892_RS16535, I892_RS04330, I892_RS09040, I892_RS09045, I892_RS05865, I892_RS05870, I892_RS07200